Nitrogen metabolism in an organism or community that the file does not name
Subsystem of 536231.5.PATRIC.KEGGprot.bhi (csbl/cdifficile_diet_interactions), a genome-scale metabolic model of an organism or community that the file does not name. It holds 4 reactions and 13 genes.
The model file names no subsystems; reactions are grouped by the subsystem or pathway that their identifiers have in BiGG, VMH, KEGG or MetaCyc, so a group may be only a fragment of its pathway.
Identifiers like rim:ROI_30600 are KEGG genes, often of other species, which seem to stand in for this genome's matching genes.

- Carbamate + ATP ⇌ ADP + Carbamoylphosphate in the cytosol. ATP:carbamate phosphotransferase (EC 2.7.2.2), encoded by rim:ROI_30600 or rix:RO1_02920 or rix:RO1_16520 or haxi:HAALTHF_04080n.
- Hydroxylamine + NADH + 2 H+ → H2O + NAD + NH3 in the cytosol. Hydroxylamine Reductase (Nadh) (EC 1.7.1.10, 1.7.99.1), encoded by rim:ROI_29330 or rix:RO1_26150 or cpy:Cphy_2846.
- Ethylnitronate + O2 + H+ + FMNH2 ⇌ Nitrite + H2O + FMN + Acetaldehyde in the cytosol. ethylnitronate:oxygen 2-oxidoreductase (nitrite-forming) (EC 1.13.12.16), encoded by rim:ROI_21600 or abut:Ami103574_14870.
- N2 + 16 H2O + 16 ATP + 8 Reducedferredoxin ⇌ H2 + 16 ADP + 16 Phosphate + 2 NH3 + 6 H+ + 8 Oxidizedferredoxin in the cytosol. reduced ferredoxin:dinitrogen oxidoreductase (ATP-hydrolysing) (EC 1.18.6.1), encoded by lacy:A4V08_21770 or mig:Metig_1419 or fnu:FN0303 or gsn:YC6258_01910.

Genes: rim:ROI_30600, rix:RO1_02920, rix:RO1_16520, haxi:HAALTHF_04080n, rim:ROI_29330, rix:RO1_26150, cpy:Cphy_2846, rim:ROI_21600, abut:Ami103574_14870, lacy:A4V08_21770, mig:Metig_1419, fnu:FN0303, gsn:YC6258_01910